Fructose and mannose metabolism in Streptococcus sp. I-G2
Subsystem of AGORA 1.03 Streptococcus sp. I-G2, a genome-scale metabolic model of Streptococcus sp. I-G2. It holds 6 reactions and 6 genes.

- D-Fructose 1-phosphate <-> Dihydroxyacetone phosphate + D-Glyceraldehyde in the cytosol. D-Fructose 1-Phosphate D-Glyceraldehyde-3-Phosphate-Lyase (EC 4.1.2.13), encoded by 1156431.4.peg.1732.
- ATP + D-Fructose -> ADP + D-Fructose 6-phosphate + H+ in the cytosol. Hexokinase (D-Fructose:ATP) (EC 2.7.1.1, 2.7.1.4), encoded by 1156431.4.peg.1061.
- D-Fructose 6-phosphate + phosphate -> Acetyl phosphate + D-Erythrose 4-phosphate + H2O in the cytosol. D-Fructose-6-phosphate D-erythrose-4-phosphate-lyase, encoded by 1156431.4.peg.1079.
- D-Mannitol 1-phosphate + NAD+ <-> D-Fructose 6-phosphate + H+ + NADH in the cytosol. mannitol-1-phosphate 5-dehydrogenase (EC 1.1.1.17), encoded by 1156431.4.peg.1696.
- D-Mannose 6-phosphate <-> D-Fructose 6-phosphate in the cytosol. Mannose-6-Phosphate Isomerase (EC 5.3.1.8), encoded by 1156431.4.peg.1057.
- NAD+ + D-Sorbitol 6-phosphate <-> D-Fructose 6-phosphate + H+ + NADH in the cytosol. sorbitol-6-phosphate dehydrogenase (EC 1.1.1.140), encoded by 1156431.4.peg.1292.

Genes: 1156431.4.peg.1079, 1156431.4.peg.1732, 1156431.4.peg.1061, 1156431.4.peg.1696, 1156431.4.peg.1057, 1156431.4.peg.1292